Tetrahydrobiopterin metabolism in Staphylococcus aureus M0460
Subsystem of AGORA2 Staphylococcus aureus M0460, a genome-scale metabolic model of Staphylococcus aureus M0460, version 2.01. It holds 3 reactions and 2 genes.

- 6,7-dihydrobiopterin + H+ + NADH -> NAD+ + 5,6,7,8-tetrahydrobiopterin in the cytosol. 6, 7-Dihydropteridine Reductase (EC 1.5.1.34), encoded by B965_RS14140. MetaNetX MNXR97436.
- GTP + H2O -> 7,8-dihydroneopterin 3-triphosphate(4-) + Formate + H+ in the cytosol. GTP Cyclohydrolase I (EC 3.5.4.16), encoded by 1224932.3.51_2.peg. Rhea 17476; KEGG R00424; MetaNetX MNXR100453.
- 6,7-dihydrobiopterin + H+ + NADPH -> NADP+ + 5,6,7,8-tetrahydrobiopterin in the cytosol. NADPH:6, 7-Dihydropteridine Oxidoreductase Ec:1.5.1.34, encoded by B965_RS14140. MetaNetX MNXR105334.